MCF7_ecModel (SysBioChalmers/EnzymeConstrained_humanModels): Lysine metabolism
Organism: Homo sapiens
20 reactions and 44 genes.

1. HMR_6974
   lysine => L-lysine + H2O  (cytosol)

2. (arm)
   L-lysine + SAM => pmet_HMR_6975  (cytosol)
   Genes: KMT2E or KMT2C or SETD1A or SUV39H1 or DOT1L or ENSG00000105663 or NSD2 or KMT5B or ASH1L or KMT2A or KMT5C or SETDB2 or SETD1B or SETDB1 or ENSG00000145391 or NSD3 or SUV39H2 or NSD1 or KMT2D or SETMAR or EHMT1 or SETD2 or KMT5A or SMYD3 or EHMT2

3. (No1)
   2-aminoadipate 6-semialdehyde [cytosol] + H2O [cytosol] + NAD+ [cytosol] + 7.93651e-05 prot_P49419 [extracellular] => H+ [cytosol] + L-2-aminoadipate [cytosol] + NADH [cytosol]
   Genes: ALDH7A1

4. (reversible) (No1)
   AKG [cytosol] + L-2-aminoadipate [cytosol] + 6.31313e-07 prot_Q8N5Z0 [extracellular] => 2-oxoadipate [cytosol] + glutamate [cytosol]
   Genes: AADAT

5. (No1)
   2-oxoadipate [cytosol] + glutamate [cytosol] + 5.73921e-05 prot_Q8N5Z0 [extracellular] => AKG [cytosol] + L-2-aminoadipate [cytosol]
   Genes: AADAT

6. (No1)
   AKG [cytosol] + N6,N6,N6-trimethyl-L-lysine [cytosol] + O2 [cytosol] + 0.00326913 prot_Q9NVH6 [extracellular] => 3-hydroxy-N6,N6,N6-trimethyl-L-lysine [cytosol] + CO2 [cytosol] + succinate [cytosol]
   Genes: TMLHE

7. (No1)
   3-hydroxy-N6,N6,N6-trimethyl-L-lysine [cytosol] + H+ [cytosol] + 1.85185e-05 prot_P34897 [extracellular] => 4-trimethylammoniobutanal [cytosol] + glycine [cytosol]
   Genes: SHMT2

8. (No1)
   4-trimethylammoniobutanal [cytosol] + H2O [cytosol] + NAD+ [cytosol] + 7.93651e-05 prot_P49189 [extracellular] => gamma-butyrobetaine [cytosol] + 2 H+ [cytosol] + NADH [cytosol]
   Genes: ALDH9A1

9. (No1)
   AKG [cytosol] + gamma-butyrobetaine [cytosol] + O2 [cytosol] + 8.16993e-06 prot_O75936 [extracellular] => CO2 [cytosol] + L-carnitine [cytosol] + succinate [cytosol]
   Genes: BBOX1

10. (No1)
   CoA [mitochondria] + S-glutaryldihydrolipoamide [mitochondria] + 9.4162e-06 prot_P36957 [extracellular] => dihydrolipoamide [mitochondria] + glutaryl-CoA [mitochondria]
   Genes: DLST

11. (arm)
   N6-methyl-L-lysine + SAM => pmet_HMR_6976  (cytosol)
   Genes: KMT2E or KMT2C or SETD1A or SUV39H1 or DOT1L or ENSG00000105663 or NSD2 or KMT5B or ASH1L or KMT2A or KMT5C or SETDB2 or SETD1B or SETDB1 or ENSG00000145391 or NSD3 or SUV39H2 or NSD1 or KMT2D or SETMAR or EHMT1 or SETD2 or KMT5A or SMYD3 or EHMT2

12. (arm)
   N6,N6-dimethyl-L-lysine + H+ + SAM => pmet_HMR_6977  (cytosol)
   Genes: KMT2E or KMT2C or SETD1A or SUV39H1 or DOT1L or ENSG00000105663 or NSD2 or KMT5B or ASH1L or KMT2A or KMT5C or SETDB2 or SETD1B or SETDB1 or ENSG00000145391 or NSD3 or SUV39H2 or NSD1 or KMT2D or SETMAR or EHMT1 or SETD2 or KMT5A or SMYD3 or EHMT2

13. (arm)
   N6,N6,N6-trimethyl-L-lysine + H2O => pmet_HMR_6978  (cytosol)
   Genes: SPCS1 or SPCS2 or SPCS3 or SEC11A or SEC11C

14. (arm)
   2-oxoadipate + CoA + NAD+ => pmet_HMR_4239  (mitochondria)
   Genes: DLD or OGDH or PDHX or DLST or DHTKD1 or OGDHL

15. (No1)
   AKG [mitochondria] + H+ [mitochondria] + lysine [mitochondria] + NADPH [mitochondria] + 0.00738771 prot_Q9UDR5 [extracellular] => H2O [mitochondria] + NADP+ [mitochondria] + saccharopine [mitochondria]
   Genes: AASS

16. (No1)
   H2O [mitochondria] + NAD+ [mitochondria] + saccharopine [mitochondria] + 1.52877e-07 prot_Q8NBX0 [extracellular] => 2-aminoadipate 6-semialdehyde [mitochondria] + glutamate [mitochondria] + H+ [mitochondria] + NADH [mitochondria]
   Genes: SCCPDH

17. (No1)
   2-aminoadipate 6-semialdehyde [mitochondria] + H2O [mitochondria] + NAD+ [mitochondria] + 7.93651e-05 prot_P49419 [extracellular] => H+ [mitochondria] + L-2-aminoadipate [mitochondria] + NADH [mitochondria]
   Genes: ALDH7A1

18. (reversible) (No1)
   AKG [mitochondria] + L-2-aminoadipate [mitochondria] + 6.31313e-07 prot_Q8N5Z0 [extracellular] => 2-oxoadipate [mitochondria] + glutamate [mitochondria]
   Genes: AADAT

19. (No1)
   2-oxoadipate [mitochondria] + glutamate [mitochondria] + 5.73921e-05 prot_Q8N5Z0 [extracellular] => AKG [mitochondria] + L-2-aminoadipate [mitochondria]
   Genes: AADAT

20. (arm)
   2-oxoadipate + lipoamide => pmet_HMR_4599  (mitochondria)
   Genes: OGDH or DHTKD1 or OGDHL

Genes: DLD, OGDH, PDHX, DLST, DHTKD1, OGDHL, AASS, AADAT, SCCPDH, ALDH7A1, KMT2E, KMT2C, SETD1A, SUV39H1, DOT1L, ENSG00000105663, NSD2, KMT5B, ASH1L, KMT2A, KMT5C, SETDB2, SETD1B, SETDB1, ENSG00000145391, NSD3, SUV39H2, NSD1, KMT2D, SETMAR, EHMT1, SETD2, KMT5A, SMYD3, EHMT2, SPCS1, SPCS2, SPCS3, SEC11A, SEC11C, TMLHE, SHMT2, ALDH9A1, BBOX1